One subsystem of SRR9206146.asm1 (Gibbons-Lab/2021_microbiome_course_data), a genome-scale metabolic model of an organism or community that the file does not name: 3 reactions and 3 genes.
The model file names no subsystems; reactions are grouped by the subsystem or pathway that their identifiers have in BiGG, VMH, KEGG or MetaCyc, so a group may be only a fragment of its pathway.

1. Myo Inositol 1 phosphate synthase, EC 5.5.1.4
   D-Glucose 6-phosphate -> 1D-myo-Inositol 1-phosphate  (cytosol)
   Genes: k141_134_18 or k141_227_15

2. 1D-myo-inositol-3-phosphate lyase (isomerizing), EC 5.5.1.4
   D-Glucose 6-phosphate <-> 1D-myo-Inositol 3-phosphate  (cytosol)
   Genes: k141_227_15

3. 1D-myo-Inositol 3-phosphate phosphohydrolase, EC 3.1.3.25
   H2O + 1D-myo-Inositol 3-phosphate -> Myo-Inositol + Phosphate  (cytosol)
   Genes: k141_160_5

Subsystem: Inositol phosphate metabolism